KBase model GCF_000155735.2: Phenylalanine metabolism
Organism: Octadecabacter arcticus 238
7 reactions and 9 genes.
The model file names no subsystems; reactions are grouped by the subsystem or pathway that their identifiers have in BiGG, VMH, KEGG or MetaCyc, so a group may be only a fragment of its pathway.

1. 2-phenylacetamide amidohydrolase, EC 3.5.1.4
   H2O + H+ + 2-Phenylacetamide <-> NH3 + PACT  (cytosol)
   Genes: OA238_RS26190
   KEGG R02540

2. 3-(2-hydroxyphenyl)propanoate,NADH2:oxygen oxidoreductase(3-hydroxylating), EC 1.14.13.4
   NADH + O2 + H+ + Melilotate -> H2O + NAD + 2,3-Dihydroxyphenylpropanoate  (cytosol)
   Genes: OA238_RS25275
   KEGG R03369

3. (S)-3-hydroxyacyl-CoA:NAD+ oxidoreductase, EC 1.1.1.157, 1.1.1.35
   NAD + 4 H+ + (3S)-3-Hydroxyadipyl-CoA <-> NADH + 3-Oxoadipyl-CoA  (cytosol)
   Genes: OA238_RS18180 and OA238_RS29045 and OA238_RS05405 and OA238_RS29040
   KEGG R06941

4. 4-hydroxy-2-oxopentanoate pyruvate-lyase (acetaldehyde-forming), EC 4.1.3.39
   Pyruvate + Acetaldehyde <-> 4-Hydroxy-2-oxovalerate  (cytosol)
   Genes: OA238_RS13340
   KEGG R00750

5. (2E)-3-(3-hydroxyphenyl)prop-2-enoate,NADH:oxygen oxidoreductase (2-hydroxylating), EC 1.14.13.127
   NADH + O2 + H+ + 3-Coumaric acid -> H2O + NAD + 2,3-dihydroxicinnamic acid  (cytosol)
   Genes: OA238_RS25275
   KEGG R06787

6. 3-(3-hydroxyphenyl)propanoate,NADH:oxygen oxidoreductase (2-hydroxylating), EC 1.14.13.127
   NADH + O2 + H+ + Dihydro-3-coumaric acid -> H2O + NAD + 2,3-Dihydroxyphenylpropanoate  (cytosol)
   Genes: OA238_RS25275
   KEGG R06786

7. L-Phenylalanine:2-oxoglutarate aminotransferase, EC 2.6.1.1, 2.6.1.5, 2.6.1.57
   2-Oxoglutarate + L-Phenylalanine <-> L-Glutamate + Phenylpyruvate  (cytosol)
   Genes: (OA238_RS05240 and OA238_RS02780) or OA238_RS05240
   KEGG R00694